One subsystem of SRR9274896.asm1 (Gibbons-Lab/2021_microbiome_course_data), a genome-scale metabolic model of an organism or community that the file does not name: 5 reactions and 5 genes.
The model file names no subsystems; reactions are grouped by the subsystem or pathway that their identifiers have in BiGG, VMH, KEGG or MetaCyc, so a group may be only a fragment of its pathway.

1. CAt6
   Calcium [cytosol] + Sodium [extracellular space] ⇌ Calcium [extracellular space] + Sodium [cytosol]
   Genes: k141_245_14

2. GALt2_3
   Beta D-Galactose [extracellular space] + H+ [extracellular space] → Beta D-Galactose [cytosol] + H+ [cytosol]

3. NAt6
   H+ [extracellular space] + Sodium [extracellular space] → H+ [cytosol] + Sodium [cytosol]
   Genes: k141_1446_17 or k141_1580_25

4. D sorbitol transport in via proton symport
   H+ [extracellular space] + D-Sorbitol [extracellular space] → H+ [cytosol] + D-Sorbitol [cytosol]
   Genes: k141_267_2

5. Major Facilitator(MFS) TCDB:2.A.1.14.6
   Sodium [extracellular space] + Phosphate [extracellular space] → Sodium [cytosol] + Phosphate [cytosol]
   Genes: k141_899_6

Genes: k141_245_14, k141_1446_17, k141_1580_25, k141_267_2, k141_899_6

Subsystem: Secondary transporters